One subsystem of Model Exported from COBRA Toolbox (emilpaulitz/PCM), a genome-scale metabolic model of Arabidopsis thaliana: 3 reactions and 8 genes.

1. NADPH:NAD+ oxidoreductase, EC 1.6.1.1, 1.6.1.2, 1.6.1.3
   NAD+ + NADPH <=> NADH + NADP+  (chloroplast)

2. NADP+ 2'-phosphohydrolase, EC 3.1.3.108
   H2O, water + NADP+ => NAD+ + Orthophosphate  (chloroplast)
   Genes: GRMZM5G839422_T01.CDS or GRMZM2G110063_T01.CDS or GRMZM2G110063_T02.CDS
   Note: Evidence and GPR from Uniprot or BRENDA

3. ATP:NADH 2'-phosphotransferase, EC 2.7.1.86
   Adenosine 5-triphosphate + NADH => NADPH + Adenosine 5-diphosphate + H+, proton  (chloroplast)
   Genes: Potri.001G256100 or Potri.009G051500 or Potri.T085300 or Potri.011G104400 or Potri.T085900
   Note: Evidence and GPR from Uniprot or BRENDA

Subsystem: MetaCyc:NAD(P)/NADPH interconversion